Fatty acid degradation in Streptococcus pyogenes MGAS15252
Subsystem of Path2Models BMID000000140630, a genome-scale metabolic model of Streptococcus pyogenes MGAS15252. It holds 4 reactions and 6 genes.
The model assigns no subsystems; reactions are grouped by the KEGG pathway of their KEGG reaction, so a group may be only a fragment of its pathway. Arrows are two-way because the pipeline did not curate directions.

1. butanoyl-CoA:acetyl-CoA C-butanoyltransferase (MNXR343_i), EC 2.3.1.155, 2.3.1.16, 2.3.1.9
   CoA + 3-oxohexanoyl-CoA <=> acetyl-CoA(4-) + butanoyl-CoA  (intracellular)
   Genes: MGAS15252_0155 or MGAS15252_0461 or MGAS15252_1240
   KEGG R01177

2. Acetyl-CoA:acetyl-CoA C-acetyltransferase (MNXR341_i), EC 2.3.1.16, 2.3.1.9
   CoA + acetoacetyl-CoA(4-) <=> 2 acetyl-CoA(4-)  (intracellular)
   Genes: MGAS15252_0155 or MGAS15252_0461 or MGAS15252_1240
   KEGG R00238

3. primary_alcohol:NAD+ oxidoreductase (MNXR5765_i), EC 1.1.1.1, 1.1.1.71
   H(+) + NADH(2-) + aldehyde <=> NAD(+) + a primary alcohol  (intracellular)
   Genes: MGAS15252_0060 or MGAS15252_0061
   KEGG R00623, R07326

4. Palmitate:CoA ligase (AMP-forming) (MNXR2003_i), EC 6.2.1.12, 6.2.1.3
   diphosphate(3-) + AMP + palmitoyl-CoA <=> palmitate + CoA + ATP  (intracellular)
   Genes: MGAS15252_0462
   KEGG R01280